# Cardiolipin Biosynthesis CL(18:3(6Z,9Z,12Z)/20:3(5Z,8Z,11Z)/20:4(5Z,8Z,11Z,14Z)/20:5(5Z,8Z,11Z,14Z,17Z)) (SMP0086485, PW087504)

Organism: Caenorhabditis elegans
Category: Metabolic

## Description
Cardiolipin (CL) is an important component of the inner mitochondrial membrane where it constitutes about 20% of the total lipid composition. It is essential for the optimal function of numerous enzymes that are involved in mitochondrial energy metabolism (Wikipedia). Cardiolipin biosynthesis occurs mainly in the mitochondria, but there also exists an alternative synthesis route for CDP-diacylglycerol that takes place in the endoplasmic reticulum. This second route may supplement this pathway. All membrane-localized enzymes are coloured dark green in the image. First, dihydroxyacetone phosphate (or glycerone phosphate) from glycolysis is used by the cytosolic enzyme glycerol-3-phosphate dehydrogenase [NAD(+)] to synthesize sn-glycerol 3-phosphate. Second, the mitochondrial outer membrane enzyme glycerol-3-phosphate acyltransferase esterifies an acyl-group to the sn-1 position of sn-glycerol 3-phosphate to form 1-acyl-sn-glycerol 3-phosphate (lysophosphatidic acid or LPA). Third, the enzyme 1-acyl-sn-glycerol-3-phosphate acyltransferase converts LPA into phosphatidic acid (PA or 1,2-diacyl-sn-glycerol 3-phosphate) by esterifying an acyl-group to the sn-2 position of the glycerol backbone. PA is then transferred to the inner mitochondrial membrane to continue cardiolipin synthesis. Fourth, magnesium-dependent phosphatidate cytidylyltransferase catalyzes the conversion of PA into CDP-diacylglycerol. Fifth, CDP-diacylglycerol--glycerol-3-phosphate 3-phosphatidyltransferase synthesizes phosphatidylglycerophosphate (PGP). Sixth, phosphatidylglycerophosphatase and protein-tyrosine phosphatase dephosphorylates PGP to form phosphatidylglycerol (PG). Last, cardiolipin synthase catalyzes the synthesis of cardiolipin by transferring a phosphatidyl group from a second CDP-diacylglycerol to PG.

## Steps
1. NADH + Dihydroxyacetone phosphate + Hydrogen Ion => NAD + Glycerol 3-phosphate; catalysed by Glycerol-3-phosphate dehydrogenase [NAD(+)], cytoplasmic (gpdh-2)
2. gamma-Linolenoyl-CoA + Glycerol 3-phosphate => Coenzyme A + LPA(18:3(6Z,9Z,12Z)/0:0); catalysed by Probable glycerol-3-phosphate acyltransferase, mitochondrial (acl-6)
3. LPA(18:3(6Z,9Z,12Z)/0:0) + Meadoyl-CoA => Coenzyme A + PA(18:3(6Z,9Z,12Z)/20:3(5Z,8Z,11Z)); catalysed by Putative 1-acyl-sn-glycerol-3-phosphate acyltransferase acl-1 (acl-1)
4. Transport: PA(18:3(6Z,9Z,12Z)/20:3(5Z,8Z,11Z)) [Mitochondrial Outer Membrane] => PA(18:3(6Z,9Z,12Z)/20:3(5Z,8Z,11Z)) [Mitochondrial Inner Membrane]
5. Cytidine triphosphate + PA(18:3(6Z,9Z,12Z)/20:3(5Z,8Z,11Z)) => Pyrophosphate + CDP-DG(18:3(6Z,9Z,12Z)/20:3(5Z,8Z,11Z)); catalysed by Phosphatidate cytidylyltransferase (cdgs-1); EC 2.7.7.41
6. CDP-DG(18:3(6Z,9Z,12Z)/20:3(5Z,8Z,11Z)) + Glycerol 3-phosphate => Cytidine monophosphate + PGP(18:3(6Z,9Z,12Z)/20:3(5Z,8Z,11Z)); catalysed by CDP-diacylglycerol--glycerol-3-phosphate 3-phosphatidyltransferase (pgs-1); EC 2.7.8.5
7. Water + PGP(18:3(6Z,9Z,12Z)/20:3(5Z,8Z,11Z)) => PG(18:3(6Z,9Z,12Z)/20:3(5Z,8Z,11Z)) + Phosphate; catalysed by Uncharacterized protein (F13D11.3)
8. PG(18:3(6Z,9Z,12Z)/20:3(5Z,8Z,11Z)) + CDP-DG(20:4(5Z,8Z,11Z,14Z)/20:5(5Z,8Z,11Z,14Z,17Z)) => Cytidine monophosphate + CL(18:3(6Z,9Z,12Z)/20:3(5Z,8Z,11Z)/20:4(5Z,8Z,11Z,14Z)/20:5(5Z,8Z,11Z,14Z,17Z)); catalysed by Probable cardiolipin synthase (CMP-forming) (crls-1)

## Linked pathways
Glycolysis via Dihydroxyacetone phosphate

## Proteins
Probable glycerol-3-phosphate dehydrogenase 2 (gpdh-2, P34517); Probable cardiolipin synthase (CMP-forming) (crls-1, O01916); Uncharacterized protein (F13D11.3, Q19388); CDP-diacylglycerol--glycerol-3-phosphate 3-phosphatidyltransferase (pgs-1, Q9BL79); Phosphatidate cytidylyltransferase (cdgs-1, P53439); Putative 1-acyl-sn-glycerol-3-phosphate acyltransferase acl-1 (acl-1, Q93841); Probable glycerol-3-phosphate acyltransferase, mitochondrial (acl-6, Q22949)

## Metabolites
CDP-DG(18:3(6Z,9Z,12Z)/20:3(5Z,8Z,11Z)); CDP-DG(20:4(5Z,8Z,11Z,14Z)/20:5(5Z,8Z,11Z,14Z,17Z)); CL(18:3(6Z,9Z,12Z)/20:3(5Z,8Z,11Z)/20:4(5Z,8Z,11Z,14Z)/20:5(5Z,8Z,11Z,14Z,17Z)); Coenzyme A; Cytidine monophosphate; Cytidine triphosphate; Dihydroxyacetone phosphate; Glycerol 3-phosphate; Hydrogen Ion; LPA(18:3(6Z,9Z,12Z)/0:0); Meadoyl-CoA; NAD; NADH; PA(18:3(6Z,9Z,12Z)/20:3(5Z,8Z,11Z)); PG(18:3(6Z,9Z,12Z)/20:3(5Z,8Z,11Z)); PGP(18:3(6Z,9Z,12Z)/20:3(5Z,8Z,11Z)); Phosphate; Pyrophosphate; Water; gamma-Linolenoyl-CoA